A KEGG organism pathway
Organism: Achromobacter sp. 77 (Prokaryotes > Bacteria > Betaproteobacteria > Achromobacter)
Derived from the reference map by orthology, which does not show that the pathway is active here.
Only part of this genome's gene assignments is listed here.

## Reactions
- L-Aspartate => 4-Phospho-L-aspartate. ATP + L-Aspartate <=> ADP + 4-Phospho-L-aspartate (R00480, EC 2.7.2.4). Catalysed by aspartate kinase: H4P35_17680.
- Sulfate => Adenylyl sulfate. ATP + Sulfate <=> Diphosphate + Adenylyl sulfate (R00529, EC 2.7.7.4). Catalysed by sulfate adenylyltransferase subunit 1: H4P35_07135; sulfate adenylyltransferase subunit 2: cysD (H4P35_07130).
- Pyruvate + L-Aspartate 4-semialdehyde => (2S,4S)-4-Hydroxy-2,3,4,5-tetrahydrodipicolinate. L-Aspartate 4-semialdehyde + Pyruvate <=> (2S,4S)-4-Hydroxy-2,3,4,5-tetrahydrodipicolinate + H2O (R10147, EC 4.3.3.7). Catalysed by 4-hydroxy-tetrahydrodipicolinate synthase: H4P35_04775, H4P35_05915, H4P35_08250, H4P35_17945, H4P35_20095, dapA (H4P35_26315).
- (2S,4S)-4-Hydroxy-2,3,4,5-tetrahydrodipicolinate => 2,3,4,5-Tetrahydrodipicolinate. 2,3,4,5-Tetrahydrodipicolinate + NAD+ + H2O <=> (2S,4S)-4-Hydroxy-2,3,4,5-tetrahydrodipicolinate + NADH + H+ (R04198, EC 1.17.1.8). Catalysed by 4-hydroxy-tetrahydrodipicolinate reductase: dapB (H4P35_04645).
- (2S,4S)-4-Hydroxy-2,3,4,5-tetrahydrodipicolinate => 2,3,4,5-Tetrahydrodipicolinate. 2,3,4,5-Tetrahydrodipicolinate + NADP+ + H2O <=> (2S,4S)-4-Hydroxy-2,3,4,5-tetrahydrodipicolinate + NADPH + H+ (R04199, EC 1.17.1.8). Catalysed by 4-hydroxy-tetrahydrodipicolinate reductase: dapB.

## Other genes on the map
- asd (H4P35_08975): aspartate-semialdehyde dehydrogenase [K00133; EC 1.2.1.11]

The pathway described above: Monobactam biosynthesis - Achromobacter sp. 77
KEGG pathway acho00261
Class: Metabolism > Biosynthesis of other secondary metabolites
